Organism: Rattus norvegicus
Category: Metabolic
Propagated by homology from PW024514

Summary
A triglyceride (TG, triacylglycerol, TAG, or triacylglyceride) is an ester derived from glycerol and three fatty acids. Triglycerides are the main constituents of body fat in humans and other animals, as well as vegetable fat. They are also present in the blood to enable the bidirectional transference of adipose fat and blood glucose from the liver, and are a major component of human skin oils. (Wikipedia) De novo biosynthesis of triglycerides is also known as the phosphatidic acid pathway, and it is mainly associated with the liver and adipose tissue. All membrane-localized enzymes are coloured dark green in the image. First, dihydroxyacetone phosphate (or glycerone phosphate) from glycolysis is used by the cytosolic enzyme glycerol-3-phosphate dehydrogenase [NAD(+)] to synthesize sn-glycerol 3-phosphate. Second, the mitochondrial outer membrane enzyme glycerol-3-phosphate acyltransferase esterifies an acyl-group to the sn-1 position of sn-glycerol 3-phosphate to form 1-acyl-sn-glycerol 3-phosphate (lysophosphatidic acid or LPA). The next three steps are localized to the endoplasmic reticulum membrane. The enzyme 1-acyl-sn-glycerol-3-phosphate acyltransferase converts LPA into phosphatidic acid (1,2-diacyl-sn-glycerol 3-phosphate) by esterifying an acyl-group to the sn-2 position of the glycerol backbone. Next, magnesium-dependent phosphatidate phosphatase catalyzes the conversion of phosphatidic acid into diacylglycerol. Last, the enzyme diacylglycerol O-acyltransferase synthesizes triacylglycerol from diacylglycerol and a fatty acyl-CoA.

Reactions among these elements
1. Dihydroxyacetone phosphate + NADH => Glycerol 3-phosphate + NAD; catalysed by Glycerol-3-phosphate dehydrogenase [NAD(+)], cytoplasmic
2. Erucoyl-CoA + Glycerol 3-phosphate => Coenzyme A + LysoPA(22:1(13Z)/0:0); catalysed by Glycerol-3-phosphate acyltransferase (Gpat2)
3. LysoPA(22:1(13Z)/0:0) + Arachidonyl-CoA => Coenzyme A + PA(22:1(13Z)/20:4(5Z,8Z,11Z,14Z)); catalysed by 1-Acyl-sn-glycerol-3-phosphate acyltransferase
4. PA(22:1(13Z)/20:4(5Z,8Z,11Z,14Z)) + Water => DG(22:1(13Z)/20:4(5Z,8Z,11Z,14Z)/0:0) + Phosphate; catalysed by Phosphatidate phosphatase
5. DG(22:1(13Z)/20:4(5Z,8Z,11Z,14Z)/0:0) + Linoleoyl-CoA => TG(22:1(13Z)/20:4(5Z,8Z,11Z,14Z)/18:2(9Z,12Z)) + Coenzyme A; catalysed by Diacylglycerol O-acyltransferase

Proteins
Glycerol-3-phosphate dehydrogenase [NAD(+)], cytoplasmic (Gpd1, Q5I0F4)

Metabolites
Arachidonyl-CoA; Coenzyme A; DG(22:1(13Z)/20:4(5Z,8Z,11Z,14Z)/0:0); Dihydroxyacetone phosphate; Erucoyl-CoA; Glycerol 3-phosphate; Hydrogen Ion; Linoleoyl-CoA; LysoPA(22:1(13Z)/0:0); NAD; NADH; PA(22:1(13Z)/20:4(5Z,8Z,11Z,14Z)); Phosphate; TG(22:1(13Z)/20:4(5Z,8Z,11Z,14Z)/18:2(9Z,12Z)); Water

Pathway: De Novo Triacylglycerol Biosynthesis TG(22:1(13Z)/20:4(5Z,8Z,11Z,14Z)/18:2(9Z,12Z)) (PW174123)